A KEGG organism pathway
Organism: Stenotrophomonas sp. WZN-1 (Prokaryotes > Bacteria > other Gammaproteobacteria > Stenotrophomonas)
The steps and any description are KEGG's general ones. This genome's genes are matched to them by orthology.

[Reaction sequence 1 (genes listed for only part of it)]
(1) UDP-N-acetyl-alpha-D-glucosamine => UDP-3-O-(3-hydroxytetradecanoyl)-N-acetylglucosamine. (3R)-3-Hydroxytetradecanoyl-[acyl-carrier protein] + UDP-N-acetyl-alpha-D-glucosamine <=> Acyl-carrier protein + UDP-3-O-(3-hydroxytetradecanoyl)-N-acetylglucosamine (R04567, EC 2.3.1.129). Catalysed by UDP-N-acetylglucosamine acyltransferase: CCR98_06675.
(2) UDP-3-O-(3-hydroxytetradecanoyl)-N-acetylglucosamine => UDP-3-O-(3-hydroxytetradecanoyl)-D-glucosamine. UDP-3-O-(3-hydroxytetradecanoyl)-N-acetylglucosamine + H2O <=> UDP-3-O-(3-hydroxytetradecanoyl)-D-glucosamine + Acetate (R04587, EC 3.5.1.108). Catalysed by UDP-3-O-[3-hydroxymyristoyl] N-acetylglucosamine deacetylase: CCR98_03385.
(3) UDP-3-O-(3-hydroxytetradecanoyl)-D-glucosamine => UDP-2,3-bis(3-hydroxytetradecanoyl)glucosamine. UDP-3-O-(3-hydroxytetradecanoyl)-D-glucosamine + (3R)-3-Hydroxytetradecanoyl-[acyl-carrier protein] <=> UDP-2,3-bis(3-hydroxytetradecanoyl)glucosamine + Acyl-carrier protein (R04550, EC 2.3.1.191). Catalysed by UDP-3-O-[3-hydroxymyristoyl] glucosamine N-acyltransferase: CCR98_06685.
(4) UDP-2,3-bis(3-hydroxytetradecanoyl)glucosamine => Lipid X. UDP-2,3-bis(3-hydroxytetradecanoyl)glucosamine + H2O <=> UMP + Lipid X (R04549, EC 3.6.1.54). Catalysed by UDP-2,3-diacylglucosamine hydrolase: lpxH (CCR98_04400).
(5) UDP-2,3-bis(3-hydroxytetradecanoyl)glucosamine + Lipid X => Lipid A disaccharide. UDP-2,3-bis(3-hydroxytetradecanoyl)glucosamine + Lipid X <=> UDP + Lipid A disaccharide (R04606, EC 2.4.1.182). Catalysed by lipid-A-disaccharide synthase: CCR98_06670.
(6) Lipid A disaccharide => 2,3,2'3'-Tetrakis(3-hydroxytetradecanoyl)-D-glucosaminyl-1,6-beta-D-glucosamine 1,4'-bisphosphate. ATP + Lipid A disaccharide <=> ADP + 2,3,2'3'-Tetrakis(3-hydroxytetradecanoyl)-D-glucosaminyl-1,6-beta-D-glucosamine 1,4'-bisphosphate (R04657, EC 2.7.1.130). Catalysed by tetraacyldisaccharide 4'-kinase: CCR98_07395.
(7) 2,3,2'3'-Tetrakis(3-hydroxytetradecanoyl)-D-glucosaminyl-1,6-beta-D-glucosamine 1,4'-bisphosphate => 3-Deoxy-D-manno-octulosonyl-lipid IV(A). 2,3,2'3'-Tetrakis(3-hydroxytetradecanoyl)-D-glucosaminyl-1,6-beta-D-glucosamine 1,4'-bisphosphate + CMP-3-deoxy-D-manno-octulosonate <=> 3-Deoxy-D-manno-octulosonyl-lipid IV(A) + CMP (R04658, EC 2.4.99.12). Catalysed by 3-deoxy-D-manno-octulosonic-acid transferase: CCR98_17380.
(8) 3-Deoxy-D-manno-octulosonyl-lipid IV(A) => KDO2-lipid IVA. 3-Deoxy-D-manno-octulosonyl-lipid IV(A) + CMP-3-deoxy-D-manno-octulosonate <=> KDO2-lipid IVA + CMP (R05074, EC 2.4.99.13). Catalysed by 3-deoxy-D-manno-octulosonic-acid transferase: CCR98_17380.
(9) KDO2-lipid IVA => Lauroyl-KDO2-lipid IV(A). Reaction R05146. No gene is listed for this step.
(10) Lauroyl-KDO2-lipid IV(A) => KDO2-lipid A. Reaction R05075. No gene is listed for this step.

[Further reactions]
  1-Dephospho-KDO2-lipid A => 1-PEtN-KDO2-lipid A. Phosphatidylethanolamine + 1-Dephospho-KDO2-lipid A <=> Diacylglycerol + 1-PEtN-KDO2-lipid A (R12202, EC 2.7.8.43). Catalysed by lipid A ethanolaminephosphotransferase: CCR98_15580.
  4'-Dephosphorylated 1-PEtN-KDO-lipid A => H. pylori KDO-lipid A. 4'-Dephosphorylated 1-PEtN-KDO-lipid A + H2O <=> H. pylori KDO-lipid A + (R)-3-(Tetradecanoyloxy)hexadecanoic acid (R12204, EC 3.1.1.-). Catalysed by lipid A 3-O-deacylase: CCR98_17895.
  3-Deoxy-D-manno-octulosonyl-lipid IV(A) => 4-O-Phospho-alpha-Kdo-(2->6)-lipid IVA. 3-Deoxy-D-manno-octulosonyl-lipid IV(A) + ATP <=> 4-O-Phospho-alpha-Kdo-(2->6)-lipid IVA + ADP (R09767, EC 2.7.1.166). Catalysed by 3-deoxy-D-manno-octulosonic acid kinase: CCR98_04625.
  KDO2-lipid A => KDO2-lipid A 1-(2-aminoethyl diphosphate). Phosphatidylethanolamine + KDO2-lipid A <=> Diacylglycerol + KDO2-lipid A 1-(2-aminoethyl diphosphate) (R11555, EC 2.7.8.43). Catalysed by lipid A ethanolaminephosphotransferase: CCR98_15580.
  KDO2-lipid A 1-(2-aminoethyl diphosphate) => KDO2-lipid A 1,4'-bis(2-aminoethyl diphosphate). Phosphatidylethanolamine + KDO2-lipid A 1-(2-aminoethyl diphosphate) <=> Diacylglycerol + KDO2-lipid A 1,4'-bis(2-aminoethyl diphosphate) (R11557, EC 2.7.8.43). Catalysed by lipid A ethanolaminephosphotransferase: CCR98_15580.
  KDO2-lipid A => 3'-O-Deacylated KDO2-lipid A. KDO2-lipid A + H2O <=> 3'-O-Deacylated KDO2-lipid A + (R)-3-(Tetradecanoyloxy)tetradecanoic acid (R12196, EC 3.1.1.-). Catalysed by lipid A 3-O-deacylase: CCR98_17895.
  KDO2-lipid A => (S)-2-Hydroxymyristate-modified lipid A. KDO2-lipid A + 2-Oxoglutarate + Oxygen <=> (S)-2-Hydroxymyristate-modified lipid A + Succinate + CO2 (R12210, EC 1.14.11.-). Catalysed by beta-hydroxylase: CCR98_19390.
  3-Deoxy-D-manno-octulosonyl-lipid IV(A) + CMP-3-deoxy-D-manno-octulosonate <=> Di[3-deoxy-D-manno-octulosonyl]-lipid IV(A) + CMP (R06285, EC 2.4.99.13). Catalysed by 3-deoxy-D-manno-octulosonic-acid transferase: CCR98_17380.

[Other genes on the map]
  CCR98_17385: lipid
  CCR98_18470: lipid

This pathway is Lipopolysaccharide biosynthesis - Stenotrophomonas sp. WZN-1.
KEGG pathway sten00540
Class: Metabolism > Glycan biosynthesis and metabolism
